# Aminoacyl-tRNA biosynthesis - Bordetella pertussis B1917
KEGG pathway bpet00970
Organism: Bordetella pertussis B1917 (Prokaryotes > Bacteria > Betaproteobacteria > Bordetella)
Genes are placed on KEGG's reference pathway by orthology. The organism may not use every step.
Class: Genetic Information Processing > Translation

Reactions
  L-Tyrosine => L-Tyrosyl-tRNA(Tyr). ATP + L-Tyrosine + tRNA(Tyr) <=> AMP + Diphosphate + L-Tyrosyl-tRNA(Tyr) (R02918, EC 6.1.1.1). Catalysed by tyrosyl-tRNA synthetase: tyrS (B1917_0879).
  L-Alanine => L-Alanyl-tRNA. ATP + L-Alanine + tRNA(Ala) <=> AMP + Diphosphate + L-Alanyl-tRNA (R03038, EC 6.1.1.7). Catalysed by alanyl-tRNA synthetase: alaS (B1917_1999).
  L-Arginine => L-Arginyl-tRNA(Arg). ATP + L-Arginine + tRNA(Arg) <=> AMP + Diphosphate + L-Arginyl-tRNA(Arg) (R03646, EC 6.1.1.19). Catalysed by arginyl-tRNA synthetase: argS (B1917_0120).
  L-Asparaginyl-tRNA(Asn) => L-Aspartyl-tRNA(Asn). L-Asparaginyl-tRNA(Asn) + L-Glutamate + Orthophosphate + ADP <=> L-Aspartyl-tRNA(Asn) + L-Glutamine + ATP + H2O (R04212, EC 6.3.5.6). Catalysed by aspartyl-tRNA(Asn)/glutamyl-tRNA(Gln) amidotransferase subunit A: gatA (B1917_0374), B1917_0502, B1917_3182, B1917_1666; aspartyl-tRNA(Asn)/glutamyl-tRNA(Gln) amidotransferase subunit B: gatB (B1917_0373); aspartyl-tRNA(Asn)/glutamyl-tRNA(Gln) amidotransferase subunit C: gatC (B1917_0375).
  L-Cysteine => L-Cysteinyl-tRNA(Cys). ATP + L-Cysteine + tRNA(Cys) <=> AMP + Diphosphate + L-Cysteinyl-tRNA(Cys) (R03650, EC 6.1.1.16). Catalysed by cysteinyl-tRNA synthetase: cysS (B1917_1699).
  L-Glutamine => Glutaminyl-tRNA. ATP + L-Glutamine + tRNA(Gln) <=> AMP + Diphosphate + Glutaminyl-tRNA (R03652, EC 6.1.1.18). Catalysed by glutaminyl-tRNA synthetase: glnS (B1917_0597).
  Glutaminyl-tRNA => L-Glutamyl-tRNA(Gln). Glutaminyl-tRNA + L-Glutamate + Orthophosphate + ADP <=> L-Glutamyl-tRNA(Gln) + L-Glutamine + ATP + H2O (R03905, EC 6.3.5.7). Catalysed by aspartyl-tRNA(Asn)/glutamyl-tRNA(Gln) amidotransferase subunit A: gatA, B1917_0502, B1917_3182, B1917_1666; aspartyl-tRNA(Asn)/glutamyl-tRNA(Gln) amidotransferase subunit B: gatB; aspartyl-tRNA(Asn)/glutamyl-tRNA(Gln) amidotransferase subunit C: gatC.
  Glycine => Glycyl-tRNA(Gly). ATP + Glycine + tRNA(Gly) <=> AMP + Diphosphate + Glycyl-tRNA(Gly) (R03654, EC 6.1.1.14). Catalysed by glycyl-tRNA synthetase alpha chain: glyQ (B1917_0036); glycyl-tRNA synthetase beta chain: glyS (B1917_0037).
  L-Histidine => L-Histidyl-tRNA(His). ATP + L-Histidine + tRNA(His) <=> AMP + Diphosphate + L-Histidyl-tRNA(His) (R03655, EC 6.1.1.21). Catalysed by histidyl-tRNA synthetase: hisS (B1917_1981).
  L-Isoleucine => L-Isoleucyl-tRNA(Ile). ATP + L-Isoleucine + tRNA(Ile) <=> AMP + Diphosphate + L-Isoleucyl-tRNA(Ile) (R03656, EC 6.1.1.5). Catalysed by isoleucyl-tRNA synthetase: ileS (B1917_2082).
  L-Leucine => L-Leucyl-tRNA. ATP + L-Leucine + tRNA(Leu) <=> AMP + Diphosphate + L-Leucyl-tRNA (R03657, EC 6.1.1.4). Catalysed by leucyl-tRNA synthetase: leuS (B1917_1822).
  L-Lysine => L-Lysyl-tRNA. ATP + L-Lysine + tRNA(Lys) <=> AMP + Diphosphate + L-Lysyl-tRNA (R03658, EC 6.1.1.6). Catalysed by lysyl-tRNA synthetase, class II: lysS (B1917_2745).
  L-Methionine => L-Methionyl-tRNA. ATP + L-Methionine + tRNA(Met) <=> AMP + Diphosphate + L-Methionyl-tRNA (R03659, EC 6.1.1.10). Catalysed by methionyl-tRNA synthetase: metG (B1917_0184).
  L-Methionyl-tRNA + 10-Formyltetrahydrofolate <=> Tetrahydrofolate + N-Formylmethionyl-tRNA (R03940, EC 2.1.2.9). Catalysed by methionyl-tRNA formyltransferase: fmt (B1917_3504).
  L-Phenylalanine => L-Phenylalanyl-tRNA(Phe). ATP + L-Phenylalanine + tRNA(Phe) <=> AMP + Diphosphate + L-Phenylalanyl-tRNA(Phe) (R03660, EC 6.1.1.20). Catalysed by phenylalanyl-tRNA synthetase alpha chain: pheS (B1917_1280); phenylalanyl-tRNA synthetase beta chain: pheT (B1917_1281).
  L-Proline => L-Prolyl-tRNA(Pro). ATP + L-Proline + tRNA(Pro) <=> AMP + Diphosphate + L-Prolyl-tRNA(Pro) (R03661, EC 6.1.1.15). Catalysed by prolyl-tRNA synthetase: proS (B1917_3130).
  L-Serine => L-Seryl-tRNA(Ser). ATP + L-Serine + tRNA(Ser) <=> AMP + Diphosphate + L-Seryl-tRNA(Ser) (R03662, EC 6.1.1.11). Catalysed by seryl-tRNA synthetase: B1917_1391.
  L-Threonine => L-Threonyl-tRNA(Thr). ATP + L-Threonine + tRNA(Thr) <=> AMP + Diphosphate + L-Threonyl-tRNA(Thr) (R03663, EC 6.1.1.3). Catalysed by threonyl-tRNA synthetase: thrS (B1917_1419).
  L-Tryptophan => L-Tryptophanyl-tRNA(Trp). ATP + L-Tryptophan + tRNA(Trp) <=> AMP + Diphosphate + L-Tryptophanyl-tRNA(Trp) (R03664, EC 6.1.1.2). Catalysed by tryptophanyl-tRNA synthetase: trpS (B1917_2711).
  L-Valine => L-Valyl-tRNA(Val). ATP + L-Valine + tRNA(Val) <=> AMP + Diphosphate + L-Valyl-tRNA(Val) (R03665, EC 6.1.1.9). Catalysed by valyl-tRNA synthetase: valS (B1917_1986).
  L-Aspartate => L-Aspartyl-tRNA(Asp). tRNA(Asp) + L-Aspartate + ATP <=> L-Aspartyl-tRNA(Asp) + Diphosphate + AMP (R05577, EC 6.1.1.12). Catalysed by aspartyl-tRNA synthetase: aspS (B1917_0494).
  L-Glutamate => L-Glutamyl-tRNA(Glu). tRNA(Glu) + L-Glutamate + ATP <=> L-Glutamyl-tRNA(Glu) + Diphosphate + AMP (R05578, EC 6.1.1.17). Catalysed by glutamyl-tRNA synthetase: gltX (B1917_0856).
  L-Serine => L-Seryl-tRNA(Sec). ATP + L-Serine + tRNA(Sec) <=> AMP + Diphosphate + L-Seryl-tRNA(Sec) (R08218, EC 6.1.1.11). Catalysed by seryl-tRNA synthetase: B1917_1391.

Other genes on the map
  B1917_2810: tRNA-Ala [K14218]
  B1917_1890: tRNA-Ala [K14218]
  B1917_0794: tRNA-Ala [K14218]
  B1917_1811: tRNA-Ala [K14218]
  B1917_2226: tRNA-Ala [K14218]
  B1917_0512: tRNA-Arg [K14219]
  B1917_1469: tRNA-Arg [K14219]
  B1917_1723: tRNA-Arg [K14219]
  B1917_1739: tRNA-Arg [K14219]
  B1917_2944: tRNA-Arg [K14219]
  B1917_2615: tRNA-Asn [K14220]
  B1917_3807: tRNA-Asn [K14220]
  B1917_2812: tRNA-Asp [K14221]
  B1917_3229: tRNA-Cys [K14222]
  B1917_0697: tRNA-Gln [K14223]
  B1917_2811: tRNA-Glu [K14224]
  B1917_0008: tRNA-Gly [K14225]
  B1917_1349: tRNA-Gly [K14225]
  B1917_3230: tRNA-Gly [K14225]
  B1917_3708: tRNA-Gly [K14225]
  B1917_2134: tRNA-His [K14226]
  B1917_0793: tRNA-Ile [K14227]
  B1917_1810: tRNA-Ile [K14227]
  B1917_2227: tRNA-Ile [K14227]
  B1917_2970: tRNA-Leu [K14228]
  B1917_2068: tRNA-Leu [K14228]
  B1917_2966: tRNA-Leu [K14228]
  B1917_3302: tRNA-Leu [K14228]
  B1917_3304: tRNA-Leu [K14228]
  B1917_0077: tRNA-Leu [K14228]
  B1917_1010: tRNA-Lys [K14229]
  B1917_1035: tRNA-Lys [K14229]
  B1917_3292: tRNA-Met [K14230]
  B1917_1966: tRNA-Met [K14230]
  B1917_1288: tRNA-Met [K14230]
  B1917_2610: tRNA-Met [K14230]
  B1917_0462: tRNA-Phe [K14231]
  B1917_1284: tRNA-Pro [K14232]
  B1917_2779: tRNA-Pro [K14232]
  B1917_3072: tRNA-Pro [K14232]
  B1917_0645: tRNA-Ser [K14233]
  B1917_1406: tRNA-Ser [K14233]
  B1917_1705: tRNA-Ser [K14233]
  B1917_0009: tRNA-Thr [K14234]
  B1917_0276: tRNA-Thr [K14234]
  B1917_2616: tRNA-Thr [K14234]
  B1917_0011: tRNA-Trp [K14235]
  B1917_0007: tRNA-Tyr [K14236]
  B1917_0427: tRNA-Val [K14237]
  B1917_2366: tRNA-Val [K14237]
  B1917_3310: tRNA-Val [K14237]
